# Pantothenate and CoA biosynthesis - Dehalobacter sp. DCA
KEGG pathway ded00770
Organism: Dehalobacter sp. DCA (Prokaryotes > Bacteria > Clostridia > Dehalobacter)
The steps and any description are KEGG's general ones. This genome's genes are matched to them by orthology.
Class: Metabolism > Metabolism of cofactors and vitamins

Coenzyme A biosynthesis, pantothenate => CoA (module M00120, complete in this genome):
Step 1: Pantothenate => D-4'-Phosphopantothenate. ATP + Pantothenate <=> ADP + D-4'-Phosphopantothenate (R03018, EC 2.7.1.33). Catalysed by type III pantothenate kinase: DHBDCA_p292.
Step 2: D-4'-Phosphopantothenate => (R)-4'-Phosphopantothenoyl-L-cysteine. CTP + D-4'-Phosphopantothenate + L-Cysteine <=> CMP + Diphosphate + (R)-4'-Phosphopantothenoyl-L-cysteine (R04231, EC 6.3.2.5). Catalysed by phosphopantothenoylcysteine decarboxylase / phosphopantothenate---cysteine ligase: DHBDCA_p1435.
Step 3: (R)-4'-Phosphopantothenoyl-L-cysteine => Pantetheine 4'-phosphate. (R)-4'-Phosphopantothenoyl-L-cysteine <=> Pantetheine 4'-phosphate + CO2 (R03269, EC 4.1.1.36). Catalysed by phosphopantothenoylcysteine decarboxylase / phosphopantothenate---cysteine ligase: DHBDCA_p1435.
Step 4: Pantetheine 4'-phosphate <=> Dephospho-CoA. ATP + Pantetheine 4'-phosphate <=> Diphosphate + Dephospho-CoA (R03035, EC 2.7.7.3). Catalysed by pantetheine-phosphate adenylyltransferase: DHBDCA_p929.
Step 5: Dephospho-CoA => CoA. ATP + Dephospho-CoA <=> ADP + CoA (R00130, EC 2.7.1.24). Catalysed by dephospho-CoA kinase: DHBDCA_p913.

Pantothenate biosynthesis, valine/L-aspartate => pantothenate (module M00119, partly present):
Step 1: L-Valine <=> 3-Methyl-2-oxobutanoic acid. L-Valine + 2-Oxoglutarate <=> 3-Methyl-2-oxobutanoic acid + L-Glutamate (R01214, EC 2.6.1.42). Catalysed by branched-chain amino acid aminotransferase: DHBDCA_p908.
Step 2: 3-Methyl-2-oxobutanoic acid => 2-Dehydropantoate. 5,10-Methylenetetrahydrofolate + 3-Methyl-2-oxobutanoic acid + H2O <=> Tetrahydrofolate + 2-Dehydropantoate (R01226, EC 2.1.2.11). Catalysed by 3-methyl-2-oxobutanoate hydroxymethyltransferase: DHBDCA_p810, DHBDCA_p2842.
Step 3: 2-Dehydropantoate <=> (R)-Pantoate. Reaction R02472. No gene is listed for this step.
Step 4: New starting compound: L-Aspartate => beta-Alanine. L-Aspartate <=> beta-Alanine + CO2 (R00489, EC 4.1.1.11). Catalysed by aspartate 1-decarboxylase: DHBDCA_p288.
Step 5: (R)-Pantoate + beta-Alanine => Pantothenate. ATP + (R)-Pantoate + beta-Alanine <=> AMP + Diphosphate + Pantothenate (R02473, EC 6.3.2.1). Catalysed by pantoate--beta-alanine ligase: DHBDCA_p287.

Further reactions:
  3-Aminopropanal => beta-Alanine. 3-Aminopropanal + NAD+ + H2O <=> beta-Alanine + NADH + H+ (R00904, EC 1.2.1.3). Catalysed by aldehyde dehydrogenase (NAD+): DHBDCA_p2394.
  CoA + Apo-[acyl-carrier protein] => Acyl-carrier protein + Adenosine 3',5'-bisphosphate. CoA + Apo-[acyl-carrier protein] <=> Adenosine 3',5'-bisphosphate + Acyl-carrier protein (R01625, EC 2.7.8.7, 2.7.8.-). Catalysed by holo-[acyl-carrier protein] synthase: DHBDCA_p1651; 4'-phosphopantetheinyl transferase: DHBDCA_p2767.
  Pyruvate => (S)-2-Acetolactate. (S)-2-Acetolactate + CO2 <=> 2 Pyruvate (R00226, EC 2.2.1.6). Catalysed by acetolactate synthase I/II/III large subunit: DHBDCA_p846, DHBDCA_p906, DHBDCA_p1556; acetolactate synthase I/III small subunit: DHBDCA_p845, DHBDCA_p905.
  (S)-2-Acetolactate => (R)-2,3-Dihydroxy-3-methylbutanoate. (R)-2,3-Dihydroxy-3-methylbutanoate + NADP+ <=> (S)-2-Acetolactate + NADPH + H+ (R04439, EC 1.1.1.86). Catalysed by ketol-acid reductoisomerase: DHBDCA_p904.
  (R)-2,3-Dihydroxy-3-methylbutanoate => 3-Methyl-2-oxobutanoic acid. (R)-2,3-Dihydroxy-3-methylbutanoate <=> 3-Methyl-2-oxobutanoic acid + H2O (R04441, EC 4.2.1.9). Catalysed by dihydroxy-acid dehydratase: DHBDCA_p907.
  Pantetheine => Pantetheine 4'-phosphate. ATP + Pantetheine <=> ADP + Pantetheine 4'-phosphate (R02971, EC 2.7.1.33). Catalysed by type III pantothenate kinase: DHBDCA_p292.
  N-((R)-Pantothenoyl)-L-cysteine => (R)-4'-Phosphopantothenoyl-L-cysteine. ATP + N-((R)-Pantothenoyl)-L-cysteine <=> ADP + (R)-4'-Phosphopantothenoyl-L-cysteine (R04391, EC 2.7.1.33). Catalysed by type III pantothenate kinase: DHBDCA_p292.

Modules complete in this genome:
  Valine/isoleucine biosynthesis, pyruvate => valine / 2-oxobutanoate => isoleucine (M00019)
  Coenzyme A biosynthesis, pantothenate => CoA (M00120)
